One subsystem of The Consensus Genome-Scale Metabolic Model of Yeast (hongzhonglu/digital_cell_course), a genome-scale metabolic model of Saccharomyces cerevisiae S288C: 10 reactions and 2 genes.

- H2O + Met-Ala <-> L-methionine + L-alanine in the vacuole. Methionine aminopeptidase 2 (MAP 2) (MetAP 2) (EC 3.4.11.18) (Peptidase M), encoded by MAP2 [YBL091C] or MAP1 [YLR244C]. added after new annotation (PR #142)
- H2O + Gly-Met -> L-methionine + L-glycine in the vacuole. dipeptidase (EC 3.4.13.18), no gene assigned. added after the Biolog update (PR #149); rhea:37323;Gly-Met_N Source
- H2O + Ala-Asp -> L-aspartate + L-alanine in the vacuole. dipeptidase (EC 3.4.13.18), no gene assigned. added after the Biolog update (PR #149); rhea:37267;Ala-Asp_N Source
- H2O + Ala-Glu -> L-glutamate + L-alanine in the vacuole. L-alanyl-gamma-L-glutamate peptidase (EC 3.4.13.18), no gene assigned. added after the Biolog update (PR #149); rhea:29335;Ala-Glu_N Source
- H2O + Ala-Gln -> L-glutamine + L-alanine in the vacuole. cytosol nonspecific dipeptidase (EC 3.4.13.18), no gene assigned. added after the Biolog update (PR #149); rhea:37275;Ala-Gln_N Source
- H2O + Ala-His -> L-histidine + L-alanine in the vacuole. Cytosol non-specific dipeptidase (EC 3.4.13.18), no gene assigned. added after the Biolog update (PR #149); rhea:37283;Ala-His_N Source
- H2O + Ala-Thr -> L-alanine + L-threonine in the vacuole. Cytosol non-specific dipeptidase (EC 3.4.13.18), no gene assigned. added after the Biolog update (PR #149); rhea:37299;Ala-Thr_N Source
- H2O + Gly-Asn -> L-asparagine + L-glycine in the vacuole. Cytosol non-specific dipeptidase (EC 3.4.13.18), no gene assigned. added after the Biolog update (PR #149); rhea:37307;Gly-Asn_N Source
- H2O + Gly-Gln -> L-glutamine + L-glycine in the vacuole. Cytosol non-specific dipeptidase (EC 3.4.13.18), no gene assigned. added after the Biolog update (PR #149); rhea:37315;Gly-Gln_N Source
- H2O + Gly-Glu -> L-glutamate + L-glycine in the vacuole. cytosol nonspecific dipeptidase (EC 3.4.13.18), no gene assigned. added after the Biolog update (PR #149); rhea:36463;Gly-Glu_N Source

Subsystem: Dipeptidases